Peptidoglycan biosynthesis - Helicobacter pylori 52
KEGG pathway hpz00550
Organism: Helicobacter pylori 52 (Prokaryotes > Bacteria > Campylobacterota > Helicobacter)
Derived from the reference map by orthology, which does not show that the pathway is active here.
Class: Metabolism > Glycan biosynthesis and metabolism

[Reactions]
  UDP-N-acetyl-alpha-D-glucosamine => UDP-N-acetyl-3-(1-carboxyvinyl)-D-glucosamine. Phosphoenolpyruvate + UDP-N-acetyl-alpha-D-glucosamine <=> UDP-N-acetyl-3-(1-carboxyvinyl)-D-glucosamine + Orthophosphate (R00660, EC 2.5.1.7). Catalysed by UDP-N-acetylglucosamine 1-carboxyvinyltransferase: HPKB_0696.
  UDP-N-acetyl-3-(1-carboxyvinyl)-D-glucosamine => UDP-N-acetylmuramate. UDP-N-acetylmuramate + NAD+ <=> UDP-N-acetyl-3-(1-carboxyvinyl)-D-glucosamine + NADH + H+ (R03191, EC 1.3.1.98). Catalysed by UDP-N-acetylmuramate dehydrogenase: murB (HPKB_1317).
  UDP-N-acetylmuramate => UDP-N-acetylmuramoyl-L-alanine. ATP + UDP-N-acetylmuramate + L-Alanine <=> ADP + Orthophosphate + UDP-N-acetylmuramoyl-L-alanine (R03193, EC 6.3.2.8). Catalysed by UDP-N-acetylmuramate--alanine ligase: murC (HPKB_0719).
  UDP-N-acetylmuramoyl-L-alanine => UDP-N-acetylmuramoyl-L-alanyl-D-glutamate. ATP + UDP-N-acetylmuramoyl-L-alanine + D-Glutamate <=> ADP + Orthophosphate + UDP-N-acetylmuramoyl-L-alanyl-D-glutamate (R02783, EC 6.3.2.9). Catalysed by UDP-N-acetylmuramoylalanine--D-glutamate ligase: murD (HPKB_0843).
  UDP-N-acetylmuramoyl-L-alanyl-gamma-D-glutamyl-L-lysine + D-Alanyl-D-alanine => UDPMurNAc(oyl-L-Ala-D-gamma-Glu-L-Lys-D-Ala-D-Ala). ATP + UDP-N-acetylmuramoyl-L-alanyl-gamma-D-glutamyl-L-lysine + D-Alanyl-D-alanine <=> ADP + Orthophosphate + UDPMurNAc(oyl-L-Ala-D-gamma-Glu-L-Lys-D-Ala-D-Ala) (R04573, EC 6.3.2.10). Catalysed by UDP-N-acetylmuramoyl-tripeptide--D-alanyl-D-alanine ligase: murF (HPKB_0608).
  UDPMurNAc(oyl-L-Ala-D-gamma-Glu-L-Lys-D-Ala-D-Ala) + di-trans,poly-cis-Undecaprenyl phosphate => MurAc(oyl-L-Ala-D-gamma-Glu-L-Lys-D-Ala-D-Ala)-diphospho-undecaprenol. UDPMurNAc(oyl-L-Ala-D-gamma-Glu-L-Lys-D-Ala-D-Ala) + di-trans,poly-cis-Undecaprenyl phosphate <=> UMP + MurAc(oyl-L-Ala-D-gamma-Glu-L-Lys-D-Ala-D-Ala)-diphospho-undecaprenol (R05629, EC 2.7.8.13). Catalysed by phospho-N-acetylmuramoyl-pentapeptide-transferase: HPKB_0844.
  MurAc(oyl-L-Ala-D-gamma-Glu-L-Lys-D-Ala-D-Ala)-diphospho-undecaprenol => Undecaprenyl-diphospho-N-acetylmuramoyl-(N-acetylglucosamine)-L-alanyl-gamma-D-glutamyl-L-lysyl-D-alanyl-D-alanine. MurAc(oyl-L-Ala-D-gamma-Glu-L-Lys-D-Ala-D-Ala)-diphospho-undecaprenol + UDP-N-acetyl-alpha-D-glucosamine <=> Undecaprenyl-diphospho-N-acetylmuramoyl-(N-acetylglucosamine)-L-alanyl-gamma-D-glutamyl-L-lysyl-D-alanyl-D-alanine + UDP (R05662, EC 2.4.1.227). Catalysed by UDP-N-acetylglucosamine--N-acetylmuramyl-(pentapeptide) pyrophosphoryl-undecaprenol N-acetylglucosamine transferase: murG (HPKB_1085).
  UDP-N-acetylmuramoyl-L-alanyl-D-glutamate => UDP-N-acetylmuramoyl-L-alanyl-gamma-D-glutamyl-meso-2,6-diaminopimelate. ATP + UDP-N-acetylmuramoyl-L-alanyl-D-glutamate + meso-2,6-Diaminoheptanedioate <=> ADP + Orthophosphate + UDP-N-acetylmuramoyl-L-alanyl-gamma-D-glutamyl-meso-2,6-diaminopimelate (R02788, EC 6.3.2.13). Catalysed by UDP-N-acetylmuramoyl-L-alanyl-D-glutamate--2,6-diaminopimelate ligase: murE (HPKB_1398).
  UDP-N-acetylmuramoyl-L-alanyl-gamma-D-glutamyl-meso-2,6-diaminopimelate + D-Alanyl-D-alanine => UDP-N-acetylmuramoyl-L-alanyl-D-glutamyl-6-carboxy-L-lysyl-D-alanyl-D-alanine. ATP + UDP-N-acetylmuramoyl-L-alanyl-gamma-D-glutamyl-meso-2,6-diaminopimelate + D-Alanyl-D-alanine <=> ADP + Orthophosphate + UDP-N-acetylmuramoyl-L-alanyl-D-glutamyl-6-carboxy-L-lysyl-D-alanyl-D-alanine (R04617, EC 6.3.2.10). Catalysed by UDP-N-acetylmuramoyl-tripeptide--D-alanyl-D-alanine ligase: murF.
  UDP-N-acetylmuramoyl-L-alanyl-D-glutamyl-6-carboxy-L-lysyl-D-alanyl-D-alanine + di-trans,poly-cis-Undecaprenyl phosphate => Undecaprenyl-diphospho-N-acetylmuramoyl-L-alanyl-D-glutamyl-meso-2,6-diaminopimeloyl-D-alanyl-D-alanine. UDP-N-acetylmuramoyl-L-alanyl-D-glutamyl-6-carboxy-L-lysyl-D-alanyl-D-alanine + di-trans,poly-cis-Undecaprenyl phosphate <=> UMP + Undecaprenyl-diphospho-N-acetylmuramoyl-L-alanyl-D-glutamyl-meso-2,6-diaminopimeloyl-D-alanyl-D-alanine (R05630, EC 2.7.8.13). Catalysed by phospho-N-acetylmuramoyl-pentapeptide-transferase: HPKB_0844.
  Undecaprenyl-diphospho-N-acetylmuramoyl-L-alanyl-D-glutamyl-meso-2,6-diaminopimeloyl-D-alanyl-D-alanine => Undecaprenyl-diphospho-N-acetylmuramoyl-(N-acetylglucosamine)-L-alanyl-D-glutamyl-meso-2,6-diaminopimeloyl-D-alanyl-D-alanine. Undecaprenyl-diphospho-N-acetylmuramoyl-L-alanyl-D-glutamyl-meso-2,6-diaminopimeloyl-D-alanyl-D-alanine + UDP-N-acetyl-alpha-D-glucosamine <=> Undecaprenyl-diphospho-N-acetylmuramoyl-(N-acetylglucosamine)-L-alanyl-D-glutamyl-meso-2,6-diaminopimeloyl-D-alanyl-D-alanine + UDP (R05032, EC 2.4.1.227). Catalysed by UDP-N-acetylglucosamine--N-acetylmuramyl-(pentapeptide) pyrophosphoryl-undecaprenol N-acetylglucosamine transferase: murG.
  UDP-N-acetyl-3-(1-carboxyvinyl)-D-glucosamine => UDP-N-acetylmuramate. UDP-N-acetylmuramate + NADP+ <=> UDP-N-acetyl-3-(1-carboxyvinyl)-D-glucosamine + NADPH + H+ (R03192, EC 1.3.1.98). Catalysed by UDP-N-acetylmuramate dehydrogenase: murB.
  D-Alanine <=> D-Alanyl-D-alanine. ATP + 2 D-Alanine <=> ADP + Orthophosphate + D-Alanyl-D-alanine (R01150, EC 6.3.2.4). Catalysed by D-alanine-D-alanine ligase: ddl (HPKB_0610).
  trans,trans-Farnesyl diphosphate => di-trans,poly-cis-Undecaprenyl diphosphate. trans,trans-Farnesyl diphosphate + 8 Isopentenyl diphosphate <=> di-trans,poly-cis-Undecaprenyl diphosphate + 8 Diphosphate (R06447, EC 2.5.1.31). Catalysed by undecaprenyl diphosphate synthase: HPKB_1157.

[Other genes on the map]
  HPKB_1479: cell division protein [K03587; EC 3.4.16.4]
  HPKB_1483: putative rod shape-determining protein [K03588; EC 2.4.99.28]
  HPKB_0746: penicillin-binding protein 1A [K05366; EC 2.4.99.28, 3.4.16.4]
  HPKB_1488: penicillin-binding protein 2 (pbp2) [K05515; EC 3.4.16.4]
  rodA_1 (HPKB_0604): putative rod shape-determining protein [K05837; EC 2.4.99.28]
